# Cardiolipin Biosynthesis CL(10:0/a-13:0/14:0/20:0) (SMP0179165)

Organism: Homo sapiens
Category: Metabolite Pathway / Metabolic

## Metabolites
Glycerol 3-phosphate; Liver; Protein

## Summary
Cardiolipin (CL) is an important component of the inner mitochondrial membrane where it constitutes about 20% of the total lipid composition. It is essential for the optimal function of numerous enzymes that are involved in mitochondrial energy metabolism (Wikipedia). Cardiolipin biosynthesis occurs mainly in the mitochondria, but there also exists an alternative synthesis route for CDP-diacylglycerol that takes place in the endoplasmic reticulum. This second route may supplement this pathway. All membrane-localized enzymes are coloured dark green in the image. First, dihydroxyacetone phosphate (or glycerone phosphate) from glycolysis is used by the cytosolic enzyme glycerol-3-phosphate dehydrogenase [NAD(+)] to synthesize sn-glycerol 3-phosphate. Second, the mitochondrial outer membrane enzyme glycerol-3-phosphate acyltransferase esterifies an acyl-group to the sn-1 position of sn-glycerol 3-phosphate to form 1-acyl-sn-glycerol 3-phosphate (lysophosphatidic acid or LPA). Third, the enzyme 1-acyl-sn-glycerol-3-phosphate acyltransferase converts LPA into phosphatidic acid (PA or 1,2-diacyl-sn-glycerol 3-phosphate) by esterifying an acyl-group to the sn-2 position of the glycerol backbone. PA is then transferred to the inner mitochondrial membrane to continue cardiolipin synthesis. Fourth, magnesium-dependent phosphatidate cytidylyltransferase catalyzes the conversion of PA into CDP-diacylglycerol. Fifth, CDP-diacylglycerol--glycerol-3-phosphate 3-phosphatidyltransferase synthesizes phosphatidylglycerophosphate (PGP). Sixth, phosphatidylglycerophosphatase and protein-tyrosine phosphatase dephosphorylates PGP to form phosphatidylglycerol (PG). Last, cardiolipin synthase catalyzes the synthesis of cardiolipin by transferring a phosphatidyl group from a second CDP-diacylglycerol to PG. It requires a divalent metal cation cofactor.

## References
PMID 16678169, PMID 21173190, PMID 22409430, PMID 16460752, PMID 24549054, PMID 7772607, PMID 14702039, PMID 17974005